Organism: Citrobacter amalonaticus Y19
Category: Metabolite Pathway / Metabolic
Propagated by homology from SMP0001064

Description
Phospholipids are membrane components in E. coli. The major phospholipids of E. coli are phosphatidylethanolamine, phosphatidylglycerol, and cardiolipin. All phospholipids contain sn-glycerol-3-phosphate esterified with fatty acids at the sn-1 and sn-2 positions. The reaction starts from a glycerone phosphate (dihydroxyacetone phosphate) produced in glycolysis. The glycerone phosphate is transformed into an sn-glycerol 3-phosphate (glycerol 3 phosphate) by NADPH-driven glycerol-3-phosphate dehydrogenase. sn-Glycerol 3-phosphate is transformed to a 1-acyl-sn-glycerol 3-phosphate (lysophosphatidic acid). This can be achieved by an sn-glycerol-3-phosphate acyltransferase that interacts either with a long-chain acyl-CoA or with an acyl-[acp]. The 1-acyl-sn-glycerol 3-phosphate is transformed into a 1,2-diacyl-sn-glycerol 3-phosphate (phosphatidic acid) through a 1-acylglycerol-3-phosphate O-acyltransferase. This compound is then converted into a CPD-diacylglycerol through a CTP phosphatidate cytididyltransferase. CPD-diacylglycerol can be transformed either into an L-1-phosphatidylserine or an L-1-phosphatidylglycerol-phosphate through a phosphatidylserine synthase or a phosphatidylglycerophosphate synthase, respectively. The L-1-phosphatidylserine transforms into L-1-phosphatidylethanolamine through a phosphatidylserine decarboxylase. On the other hand, L-1-phosphatidylglycerol-phosphate gets transformed into an L-1-phosphatidyl-glycerol through a phosphatidylglycerophosphatase. These 2 products combine to produce a cardiolipin and an ethanolamine. The L-1 phosphatidyl-glycerol can also interact with cardiolipin synthase resulting in a glycerol and a cardiolipin.

Reactions among these elements
1. PG(17:0cycw7/14:0) + PE(14:0/18:1(9Z)) => Ethanolamine + CL(14:0/18:1(9Z)/17:0cycw7/14:0); catalysed by cardiolipin synthase c
2. LysoPA(14:0/0:0) + Oleoyl-CoA => Coenzyme A + PA(14:0/18:1(9Z)); catalysed by 1-Acyl-sn-glycerol-3-phosphate acyltransferase

Proteins
Glutathione import ATP-binding protein gsiA; 1-acyl-sn-glycerol-3-phosphate acyltransferase; Amino acid ABC transporter permease; Cardiolipin synthase C; Transporter; CDP-diacylglycerol--glycerol-3-phosphate 3-phosphatidyltransferase; Phosphatidylglycerophosphatase A; Cardiolipin synthase B; Cardiolipin synthase A; Pyruvate dehydrogenase

Genes in the diagram
F384_18880, F384_03855, F384_25145, F384_17965, clsC, F384_13470, pgsA, F384_08005, F384_01815, clsB, clsA

Metabolites
acyl-[acp] ; a holo-[acyl-carrier protein]; Carbon dioxide; CDP-DG(14:0/18:1(9Z)); CDP-DG(17:0cycw7/14:0); CL(14:0/18:1(9Z)/17:0cycw7/14:0); Coenzyme A; Cytidine monophosphate; Cytidine triphosphate; Dihydroxyacetone phosphate; diphosphate; Ethanolamine; Glycerol; Glycerol 3-phosphate; Hydrogen Ion; L-Serine; LysoPA(14:0/0:0); NADP; NADPH; Oleoyl-CoA; PA(14:0/18:1(9Z)); PE(14:0/18:1(9Z)); PG(14:0/18:1(9Z)); PG(17:0cycw7/14:0); PGP(17:0cycw7/14:0); Phosphate; PS(14:0/18:1(9Z)); Pyrophosphate; Tetradecanoyl-CoA ; Thiosulfate; Water

Pathway: Phospholipid Biosynthesis CL(14:0/18:1(9Z)/17:0cycw7/14:0) (SMP0632686)